Pantothenate and CoA biosynthesis in Clostridium sp. CAG:632
Subsystem of 1262830.0 (lanl/friendlyNets), a genome-scale metabolic model of Clostridium sp. CAG:632. It holds 13 reactions and 10 genes.
The model file names no subsystems; reactions are grouped by the subsystem or pathway that their identifiers have in BiGG, VMH, KEGG or MetaCyc, so a group may be only a fragment of its pathway.

- PAN + ATP -> ADP + H+ + 4-phosphopantothenate in the cytosol. ATP:pantothenate 4'-phosphotransferase (EC 2.7.1.33), encoded by CCY58130.1.
- CTP + L-Cysteine + 4-phosphopantothenate -> (R)-4'-Phosphopantothenoyl-L-cysteine + PPi + CMP + 2 H+ in the cytosol. (R)-4'-Phosphopantothenate:L-cysteine ligase (EC 6.3.2.5), encoded by CCY59733.1.
- H+ + (R)-4'-Phosphopantothenoyl-L-cysteine -> CO2 + Phosphopantetheine in the cytosol. N-[(R)-4'-Phosphopantothenoyl]-L-cysteine carboxy-lyase (EC 4.1.1.36), encoded by CCY59733.1.
- Phosphopantetheine + ATP -> PPi + Dephospho-CoA in the cytosol. ATP:pantetheine-4'-phosphate adenylyltransferase (EC 2.7.7.3), encoded by CCY58877.1.
- Dephospho-CoA + ATP -> ADP + CoA + H+ in the cytosol. ATP:dephospho-CoA 3'-phosphotransferase (EC 2.7.1.24), encoded by CCY58793.1.
- ATP + L-Cysteine + 4-phosphopantothenate -> PPi + AMP + 2 H+ + (R)-4'-Phosphopantothenoyl-L-cysteine in the cytosol. (R)-4'-Phosphopantothenate:L-cysteine ligase (EC 6.3.2.5, 6.3.2.51), encoded by CCY59733.1.
- N-Pantothenoylcysteine + ATP -> ADP + H+ + (R)-4'-Phosphopantothenoyl-L-cysteine in the cytosol. ATP:pantothenate 4'-phosphotransferase (EC 2.7.1.33), encoded by CCY58130.1.
- Pantoate + NADP <-> 2-Dehydropantoate + NADPH + H+ in the cytosol. (R)-Pantoate:NADP+ 2-oxidoreductase (EC 1.1.1.169), encoded by CCY58532.1 or CCY59491.1 or CCY58320.1.
- H2O + 3-Methyl-2-oxobutanoate + 5-10-Methylenetetrahydrofolate <-> Tetrahydrofolate + 2-Dehydropantoate in the cytosol. 5,10-Methylenetetrahydrofolate:3-methyl-2-oxobutanoate hydroxymethyltransferase (EC 2.1.2.11), encoded by CCY59736.1.
- Pantetheine + ATP -> ADP + H+ + Phosphopantetheine in the cytosol. ATP:pantothenate 4'-phosphotransferase (EC 2.7.1.33, 2.7.1.34), encoded by CCY58130.1.
- ALCTT + NADPH + H+ <-> NADP + 2,3-Dihydroxy-isovalerate in the cytosol. 2,3-Dihydroxy-3-methylbutanoate:NADP+ oxidoreductase (isomerizing) (EC 1.1.1.86), encoded by CCY58232.1.
- 2,3-Dihydroxy-isovalerate -> 3-Methyl-2-oxobutanoate + H2O in the cytosol. 2,3-Dihydroxy-3-methylbutanoate hydro-lyase (EC 4.2.1.9), encoded by CCY58691.1.
- CoA + apo-ACP -> Adenosine 3-5-bisphosphate + ACP in the cytosol. CoA:apo-[acyl-carrier-protein] pantetheinephosphotransferase (EC 2.7.8.-, 2.7.8.7), no gene assigned.